One subsystem of 29354.0 (lanl/friendlyNets), a genome-scale metabolic model of Lacrimispora celerecrescens: 16 reactions and 44 genes.
The model file names no subsystems; reactions are grouped by the subsystem or pathway that their identifiers have in BiGG, VMH, KEGG or MetaCyc, so a group may be only a fragment of its pathway.

1. ATP:oxaloacetate carboxy-lyase (transphosphorylating;phosphoenolpyruvate-forming), EC 4.1.1.49
   Oxaloacetate + ATP -> CO2 + Phosphoenolpyruvate + ADP  (cytosol)
   Genes: MBE7721498.1

2. 2-phospho-D-glycerate hydro-lyase (phosphoenolpyruvate-forming), EC 4.2.1.11
   2-Phospho-D-glycerate <-> H2O + Phosphoenolpyruvate  (cytosol)
   Genes: MBE7721668.1 or MBE7721307.1 or MBE7718513.1

3. Salicin 6-phosphate glucohydrolase, EC 3.2.1.86
   H2O + Salicin-6P -> beta-D-Glucose 6-phosphate + Saligenin  (cytosol)
   Genes: MBE7719316.1 or MBE7718773.1 or MBE7722178.1 or MBE7721120.1 or MBE7722332.1 or MBE7719264.1 or MBE7719926.1 or MBE7719353.1 or MBE7722313.1 or MBE7721629.1 or MBE7719360.1 or MBE7719367.1 or MBE7721848.1 or MBE7722467.1 or MBE7719368.1 or MBE7719312.1 or MBE7722273.1 or MBE7720881.1

4. beta-D-Glucose 6-phosphate ketol-isomerase, EC 5.3.1.9
   beta-D-Glucose 6-phosphate <-> D-fructose-6-phosphate  (cytosol)
   Genes: MBE7720776.1 or MBE7718372.1

5. D-Glyceraldehyde-3-phosphate:NAD+ oxidoreductase(phosphorylating), EC 1.2.1.12, 1.2.1.59
   NAD + Phosphate + Glyceraldehyde3-phosphate <-> 1,3-Bisphospho-D-glycerate + NADH + H+  (cytosol)
   Genes: MBE7718557.1

6. ATP:3-phospho-D-glycerate 1-phosphotransferase, EC 2.7.2.3
   ATP + 3-Phosphoglycerate <-> ADP + 1,3-Bisphospho-D-glycerate  (cytosol)
   Genes: MBE7718558.1

7. (S)-Lactate:NAD+ oxidoreductase, EC 1.1.1.27
   NAD + L-Lactate <-> NADH + Pyruvate + H+  (cytosol)
   Genes: MBE7721656.1 or MBE7720344.1

8. ATP:pyruvate 2-O-phosphotransferase, EC 2.7.1.40
   ATP + Pyruvate -> ADP + Phosphoenolpyruvate + H+  (cytosol)
   Genes: MBE7719101.1

9. pyruvate:thiamin diphosphate acetaldehydetransferase (decarboxylating), EC 1.2.4.1, 2.2.1.6, 4.1.1.1
   Pyruvate + TPP + H+ -> 2-Hydroxyethyl-ThPP + CO2  (cytosol)
   Genes: MBE7721489.1 and MBE7718925.1

10. D-glyceraldehyde-3-phosphate aldose-ketose-isomerase, EC 5.3.1.1
   Glyceraldehyde3-phosphate <-> Glycerone-phosphate  (cytosol)
   Genes: MBE7719744.1 or MBE7718559.1

11. acetyl-CoA:enzyme N6-(dihydrolipoyl)lysine S-acetyltransferase, EC 2.3.1.12
   Dihydrolipoamide + Acetyl-CoA <-> S-Acetyldihydrolipoamide + CoA  (cytosol)
   Genes: MBE7721151.1

12. Arbutin 6-phosphate glucohydrolase, EC 3.2.1.86
   H2O + Arbutin-6P -> Quinol + beta-D-Glucose 6-phosphate  (cytosol)
   Genes: MBE7719316.1 or MBE7718773.1 or MBE7722178.1 or MBE7721120.1 or MBE7722332.1 or MBE7719264.1 or MBE7719926.1 or MBE7719353.1 or MBE7722313.1 or MBE7721629.1 or MBE7719360.1 or MBE7719367.1 or MBE7721848.1 or MBE7722467.1 or MBE7719368.1 or MBE7719312.1 or MBE7722273.1 or MBE7720881.1

13. 2-Phospho-D-glycerate 2,3-phosphomutase, EC 5.4.2.1, 5.4.2.11, 5.4.2.12
   2-Phospho-D-glycerate <-> 3-Phosphoglycerate  (cytosol)
   Genes: MBE7718560.1 or MBE7720123.1

14. Ethanol:NAD+ oxidoreductase, EC 1.1.1.1, 1.1.1.71
   Ethanol + NAD <-> NADH + H+ + Acetaldehyde  (cytosol)
   Genes: MBE7720008.1 or MBE7720732.1 or MBE7722048.1 or MBE7722565.1 or MBE7719848.1 or MBE7722185.1

15. D-glucose 1-epimerase, EC 5.1.3.3
   D-Glucose <-> beta-D-Glucose  (cytosol)
   Genes: MBE7721548.1

16. D-glyceraldehyde 3-phosphate:NADP+ oxidoreductase, EC 1.2.1.9
   H2O + NADP + Glyceraldehyde3-phosphate -> NADPH + 2 H+ + 3-Phosphoglycerate  (cytosol)
   Genes: MBE7722151.1

Subsystem: Glycolysis / Gluconeogenesis